1628085.168 (emmamglass/ProbioticsAndWomensHealth): Glycolysis / Gluconeogenesis
Organism: Agathobaculum butyriciproducens
22 reactions and 35 genes.
The model file names no subsystems; reactions are grouped by the subsystem or pathway that their identifiers have in BiGG, VMH, KEGG or MetaCyc, so a group may be only a fragment of its pathway.
Identifiers like bge:BC1002_0740 are KEGG genes, often of other species, which seem to stand in for this genome's matching genes.

1. ATP:alpha-D-glucose 6-phosphotransferase, EC 2.7.1.1, 2.7.1.2
   ATP + ALPHA-D-GLUCOSE <=> ADP + H+ + 6-O-phosphonato-alpha-D-glucopyranose  (cytosol)
   Genes: bge:BC1002_0740 or hsc:HVS_15220 or myl:C3E77_01360 or fpla:A4U99_14040 or masw:AM586_23275

2. Protein-N(pai)-phosphohistidine:sugar N(pai)-phosphotransferase, EC 2.7.1.69
   Protein N-pros-phosphohistidine + ALPHA-D-GLUCOSE <=> Protein histidine + 6-O-phosphonato-alpha-D-glucopyranose  (cytosol)
   Genes: phx:KGNDJEFE_00644

3. Protein-N(pai)-phosphohistidine:sugar N(pai)-phosphotransferase, EC 2.7.1.69
   Salicin + Protein N-pros-phosphohistidine <=> Salicin-6P + Protein histidine  (cytosol)
   Genes: phx:KGNDJEFE_00644

4. Protein-N(pai)-phosphohistidine:sugar N(pai)-phosphotransferase, EC 2.7.1.69
   Ursin + Protein N-pros-phosphohistidine <=> Arbutin-6P + Protein histidine  (cytosol)
   Genes: phx:KGNDJEFE_00644

5. RXN-6182, EC 5.3.1.9
   6-O-phosphonato-alpha-D-glucopyranose <=> 6-O-phosphonato-beta-D-fructofuranose  (cytosol)
   Genes: cpro:CPRO_27570

6. 6-phosphofructokinase, EC 2.7.1.11
   ATP + 6-O-phosphonato-beta-D-fructofuranose <=> ADP + H+ + 1,6-di-O-phosphonato-beta-D-fructofuranose  (cytosol)
   Genes: ibu:IB211_01813c or rbp:B6259_07215 or obj:EIO64_00255

7. 1,6-Diphosphofructose aldolase, EC 4.1.2.13
   1,6-di-O-phosphonato-beta-D-fructofuranose <=> Glycerone-phosphate + Glyceraldehyde3-phosphate  (cytosol)
   Genes: fpla:A4U99_09310

8. Triosephosphate Isomerase, EC 5.3.1.1
   Glyceraldehyde3-phosphate <=> Glycerone-phosphate  (cytosol)
   Genes: fpla:A4U99_02045

9. 3-phosphoglyceraldehyde dehydrogenase, EC 1.2.1.12, 1.2.1.59
   NAD + Phosphate + Glyceraldehyde3-phosphate <=> 1,3-Bisphospho-D-glycerate + NADH + H+  (cytosol)
   Genes: ibu:IB211_00380c or xyk:GT347_12830

10. 3-PGK, EC 2.7.2.3
   3-Phosphoglycerate + ATP <=> ADP + 1,3-Bisphospho-D-glycerate  (cytosol)
   Genes: css:Cst_c20800

11. (S)-Lactate:NAD+ oxidoreductase, EC 1.1.1.27
   L-Lactate + NAD <=> NADH + Pyruvate + H+  (cytosol)
   Genes: bpj:B2904_orf1170 or fpla:A4U99_11180

12. ATP:pyruvate 2-O-phosphotransferase, EC 2.7.1.40
   ADP + Phosphoenolpyruvate + H+ <=> ATP + Pyruvate  (cytosol)
   Genes: crs:FQB35_04005

13. pyruvate dehydrogenase E1 component alpha subunit, EC 1.2.4.1, 2.2.1.6, 4.1.1.1
   Pyruvate + TPP + H+ => CO2 + 2-Hydroxyethyl-ThPP  (cytosol)
   Genes: fpa:FPR_15890 or cpy:Cphy_3021

14. pyruvate synthase, EC 1.2.7.-, 1.2.7.1
   CoA + Pyruvate + 2 Oxidizedferredoxin <=> CO2 + Acetyl-CoA + H+ + 2 Reducedferredoxin  (cytosol)
   Genes: ibu:IB211_00318c or ibu:IB211_00315c or ova:OBV_01090 or ibu:IB211_00332c or ibu:IB211_00317c or ibu:IB211_00316c or obj:EIO64_14655

15. ALCOHOL-DEHYDROG-RXN, EC 1.1.1.1, 1.1.1.71
   Ethanol + NAD <=> NADH + H+ + Acetaldehyde  (cytosol)
   Genes: rto:RTO_14110 or brm:Bmur_1381

16. 2-Phospho-D-glycerate 2,3-phosphomutase, EC 5.4.2.1, 5.4.2.11, 5.4.2.12
   3-Phosphoglycerate <=> 2-Phospho-D-glycerate  (cytosol)
   Genes: ccel:CCDG5_1183 or ibu:IB211_02311c

17. 14-3-2-protein, EC 4.2.1.11
   2-Phospho-D-glycerate <=> H2O + Phosphoenolpyruvate  (cytosol)
   Genes: obj:EIO64_09680

18. Phosphoglucomutase, EC 5.4.2.2, 5.4.2.5
   Glucose-1-phosphate <=> D-glucose-6-phosphate  (cytosol)
   Genes: salx:SALLE_v1c03860 or obj:EIO64_02705

19. Glucose-6-Phosphate Isomerase, EC 5.1.3.15, 5.3.1.9
   D-glucose-6-phosphate <=> beta-D-Glucose 6-phosphate  (cytosol)
   Genes: cpro:CPRO_27570

20. Glucokinase, EC 2.7.1.1, 2.7.1.2
   beta-D-Glucose + ATP <=> beta-D-Glucose 6-phosphate + ADP + H+  (cytosol)
   Genes: bge:BC1002_0740 or hsc:HVS_15220 or myl:C3E77_01360 or fpla:A4U99_14040 or masw:AM586_23275

21. Glucose-6-Phosphate Isomerase, EC 5.3.1.9
   beta-D-Glucose 6-phosphate <=> D-fructose-6-phosphate  (cytosol)
   Genes: cpro:CPRO_27570

22. Aldose 1-epimerase, EC 5.1.3.3
   D-Glucose <=> beta-D-Glucose  (cytosol)
   Genes: synp:Syn7502_02178

Genes: bge:BC1002_0740, hsc:HVS_15220, myl:C3E77_01360, fpla:A4U99_14040, masw:AM586_23275, crs:FQB35_04005, bpj:B2904_orf1170, fpla:A4U99_11180, fpa:FPR_15890, cpy:Cphy_3021, fpla:A4U99_09310, rto:RTO_14110, brm:Bmur_1381, ibu:IB211_00380c, xyk:GT347_12830, css:Cst_c20800, ccel:CCDG5_1183, ibu:IB211_02311c, ibu:IB211_00318c, ibu:IB211_00315c, ova:OBV_01090, ibu:IB211_00332c, ibu:IB211_00317c, ibu:IB211_00316c, obj:EIO64_14655, ibu:IB211_01813c, rbp:B6259_07215, obj:EIO64_00255, salx:SALLE_v1c03860, obj:EIO64_02705, obj:EIO64_09680, fpla:A4U99_02045, phx:KGNDJEFE_00644, synp:Syn7502_02178, cpro:CPRO_27570